# Ethylbenzene degradation - Diaphorobacter sp. JS3050
KEGG pathway dij00642
Organism: Diaphorobacter sp. JS3050 (Prokaryotes > Bacteria > Betaproteobacteria > Diaphorobacter)
The steps and any description are KEGG's general ones. This genome's genes are matched to them by orthology.
Only part of this genome's gene assignments is listed here.
Class: Metabolism > Xenobiotics biodegradation and metabolism

[Reactions]
- Ethylbenzene => Styrene. Ethylbenzene <=> Styrene + 2 H+ (R05424, EC 1.14.12.12). Catalysed by naphthalene 1,2-dioxygenase ferredoxin component: HND92_13270.
- Ethylbenzene => (S)-1-Phenylethanol. Ethylbenzene + Oxygen + NADH + H+ <=> (S)-1-Phenylethanol + NAD+ + H2O (R05425, EC 1.14.12.12). Catalysed by naphthalene 1,2-dioxygenase ferredoxin component: HND92_13270.
- Acetophenone => 2-Hydroxyacetophenone. 2 Acetophenone + Oxygen <=> 2 2-Hydroxyacetophenone (R05427, EC 1.14.12.12). Catalysed by naphthalene 1,2-dioxygenase ferredoxin component: HND92_13270.
- (S)-1-Phenylethanol => Acetophenone. (S)-1-Phenylethanol + Oxygen + NADH + H+ <=> Acetophenone + NAD+ + 2 H2O (R05426, EC 1.14.12.12). Catalysed by naphthalene 1,2-dioxygenase ferredoxin component: HND92_13270.
